Pathway: Carbon metabolism - Cohnella abietis
KEGG pathway cohn01200
Organism: Cohnella abietis (Prokaryotes > Bacteria > Bacilli > Cohnella)
The steps and any description are KEGG's general ones. This genome's genes are matched to them by orthology.
Class: Pathway map

Carbon metabolism is the most basic aspect of life. This map presents an overall view of central carbon metabolism, where the number of carbons is shown for each compound denoted by a circle, excluding a cofactor (CoA, CoM, THF, or THMPT) that is replaced by an asterisk. The map contains carbon utilization pathways of glycolysis (map00010), pentose phosphate pathway (map00030), and citrate cycle (map00020), and six known carbon fixation pathways (map00710 and map00720) as well as some pathways of methane metabolism (map00680). The six carbon fixation pathways are: (1) reductive pentose phosphate cycle (Calvin cycle) in plants and cyanobacteria that perform oxygenic photosynthesis, (2) reductive citrate cycle in photosynthetic green sulfur bacteria and some chemolithoautotrophs, (3) 3-hydroxypropionate bi-cycle in photosynthetic green nonsulfur bacteria, two variants of 4-hydroxybutyrate pathways in Crenarchaeota called (4) hydroxypropionate-hydroxybutyrate cycle and (5) dicarboxylate-hydroxybutyrate cycle, and (6) reductive acetyl-CoA pathway in methanogenic bacteria.

Pentose phosphate pathway (Pentose phosphate cycle) (module M00004, complete in this genome)
(1) beta-D-Glucose 6-phosphate => D-Glucono-1,5-lactone 6-phosphate. beta-D-Glucose 6-phosphate + NADP+ <=> D-Glucono-1,5-lactone 6-phosphate + NADPH + H+ (R02736, EC 1.1.1.363, 1.1.1.49). Catalysed by glucose-6-phosphate 1-dehydrogenase: zwf (KCTCHS21_45750). Alternatively: beta-D-Glucose 6-phosphate + NAD+ <=> D-Glucono-1,5-lactone 6-phosphate + NADH + H+ (R10907, EC 1.1.1.363). Catalysed by glucose-6-phosphate 1-dehydrogenase: zwf.
(2) D-Glucono-1,5-lactone 6-phosphate => 6-Phospho-D-gluconate. D-Glucono-1,5-lactone 6-phosphate + H2O <=> 6-Phospho-D-gluconate (R02035, EC 3.1.1.31). Catalysed by 6-phosphogluconolactonase: pgl (KCTCHS21_00630).
(3) 6-Phospho-D-gluconate => D-Ribulose 5-phosphate. 6-Phospho-D-gluconate + NADP+ <=> D-Ribulose 5-phosphate + CO2 + NADPH + H+ (R01528, EC 1.1.1.44). Catalysed by 6-phosphogluconate dehydrogenase: gndA (KCTCHS21_39800). Alternatively: 6-Phospho-D-gluconate + NAD+ <=> D-Ribulose 5-phosphate + CO2 + NADH + H+ (R10221, EC 1.1.1.343). Catalysed by 6-phosphogluconate dehydrogenase: gndA.
(4) D-Ribulose 5-phosphate <=> D-Xylulose 5-phosphate (R01529, EC 5.1.3.1). Catalysed by ribulose-phosphate 3-epimerase: rpe (KCTCHS21_39210).
(5) From the product of step 3: D-Ribulose 5-phosphate <=> D-Ribose 5-phosphate. D-Ribose 5-phosphate <=> D-Ribulose 5-phosphate (R01056, EC 5.3.1.6). Catalysed by ribose 5-phosphate isomerase A: KCTCHS21_58090.
(6) D-Ribose 5-phosphate + D-Xylulose 5-phosphate <=> Sedoheptulose 7-phosphate + D-Glyceraldehyde 3-phosphate. Sedoheptulose 7-phosphate + D-Glyceraldehyde 3-phosphate <=> D-Ribose 5-phosphate + D-Xylulose 5-phosphate (R01641, EC 2.2.1.1). Catalysed by transketolase: KCTCHS21_14790, KCTCHS21_55270, KCTCHS21_55280.
(7) Sedoheptulose 7-phosphate + D-Glyceraldehyde 3-phosphate <=> D-Erythrose 4-phosphate + D-Fructose 6-phosphate (R08575, EC 2.2.1.2). Catalysed by transaldolase: tal2 (KCTCHS21_24000), mipB (KCTCHS21_29710).
(8) D-Erythrose 4-phosphate + D-Xylulose 5-phosphate <=> D-Fructose 6-phosphate + D-Glyceraldehyde 3-phosphate. D-Fructose 6-phosphate + D-Glyceraldehyde 3-phosphate <=> D-Erythrose 4-phosphate + D-Xylulose 5-phosphate (R01067, EC 2.2.1.1). Catalysed by transketolase: KCTCHS21_14790, KCTCHS21_55270, KCTCHS21_55280.
(9) D-Fructose 6-phosphate <=> alpha-D-Glucose 6-phosphate. alpha-D-Glucose 6-phosphate <=> D-Fructose 6-phosphate (R13199, EC 5.3.1.9). Catalysed by glucose-6-phosphate isomerase: pgi (KCTCHS21_14830); glucose-6-phosphate isomerase, archaeal: KCTCHS21_22470.
(10) alpha-D-Glucose 6-phosphate <=> beta-D-Glucose 6-phosphate (R02739, EC 5.3.1.9). Catalysed by glucose-6-phosphate isomerase: pgi; glucose-6-phosphate isomerase, archaeal: KCTCHS21_22470.

Glycolysis (Embden-Meyerhof pathway), glucose => pyruvate (module M00001, complete in this genome)
(1) alpha-D-Glucose => alpha-D-Glucose 6-phosphate. ATP + alpha-D-Glucose <=> ADP + alpha-D-Glucose 6-phosphate (R01786, EC 2.7.1.2). Catalysed by glucokinase: glcK (KCTCHS21_05110), glkA2 (KCTCHS21_06770), KCTCHS21_09620, KCTCHS21_17890, KCTCHS21_48210.
(2) alpha-D-Glucose 6-phosphate <=> D-Fructose 6-phosphate. Reaction R13199 (pgi, KCTCHS21_22470), as in step 9 of module M00004.
(3) D-Fructose 6-phosphate => D-Fructose 1,6-bisphosphate. ATP + D-Fructose 6-phosphate <=> ADP + D-Fructose 1,6-bisphosphate (R00756, EC 2.7.1.11). Catalysed by 6-phosphofructokinase 1: pfkA (KCTCHS21_19880).
(4) D-Fructose 1,6-bisphosphate <=> Glycerone phosphate + D-Glyceraldehyde 3-phosphate (R01068, EC 4.1.2.13). Catalysed by fructose-bisphosphate aldolase, class I: fda (KCTCHS21_28480); fructose-bisphosphate aldolase, class II: KCTCHS21_04770, KCTCHS21_23470.
(5) Glycerone phosphate <=> D-Glyceraldehyde 3-phosphate. D-Glyceraldehyde 3-phosphate <=> Glycerone phosphate (R01015, EC 5.3.1.1). Catalysed by triosephosphate isomerase (TIM): tpiA (KCTCHS21_05230).
(6) D-Glyceraldehyde 3-phosphate <=> 3-Phospho-D-glyceroyl phosphate. D-Glyceraldehyde 3-phosphate + Orthophosphate + NAD+ <=> 3-Phospho-D-glyceroyl phosphate + NADH + H+ (R01061, EC 1.2.1.12). Catalysed by glyceraldehyde 3-phosphate dehydrogenase (phosphorylating): gapA (KCTCHS21_05210), gap (KCTCHS21_32360).
(7) 3-Phospho-D-glyceroyl phosphate <=> 3-Phospho-D-glycerate. ATP + 3-Phospho-D-glycerate <=> ADP + 3-Phospho-D-glyceroyl phosphate (R01512, EC 2.7.2.3). Catalysed by phosphoglycerate kinase: pgk (KCTCHS21_05220).
(8) 3-Phospho-D-glycerate <=> 2-Phospho-D-glycerate. 2-Phospho-D-glycerate <=> 3-Phospho-D-glycerate (R01518, EC 5.4.2.11, 5.4.2.12). Catalysed by 2,3-bisphosphoglycerate-dependent phosphoglycerate mutase: pgm (KCTCHS21_52720); 2,3-bisphosphoglycerate-independent phosphoglycerate mutase: gpmI (KCTCHS21_05240); 2,3-bisphosphoglycerate-dependent phosphoglycerate mutase: KCTCHS21_26160.
(9) 2-Phospho-D-glycerate <=> Phosphoenolpyruvate. 2-Phospho-D-glycerate <=> Phosphoenolpyruvate + H2O (R00658, EC 4.2.1.11). Catalysed by enolase 1/2/3: eno (KCTCHS21_05250).
(10) Phosphoenolpyruvate => Pyruvate. ATP + Pyruvate <=> ADP + Phosphoenolpyruvate (R00200, EC 2.7.1.40). Catalysed by pyruvate kinase: pyk (KCTCHS21_43860).

Citrate cycle (TCA cycle, Krebs cycle) (module M00009, complete in this genome)
(1) Acetyl-CoA + Oxaloacetate <=> Citrate. Citrate + CoA <=> Acetyl-CoA + H2O + Oxaloacetate (R00351, EC 2.3.3.5). Catalysed by 2-methylcitrate synthase: citZ (KCTCHS21_43810).
(2) Citrate => Isocitrate. Citrate <=> cis-Aconitate + H2O (R01325, EC 4.2.1.3). Catalysed by aconitate hydratase A / 2-methylisocitrate dehydratase: citB (KCTCHS21_51450). Then: Isocitrate <=> cis-Aconitate + H2O (R01900, EC 4.2.1.3). Catalysed by aconitate hydratase A / 2-methylisocitrate dehydratase: citB. Alternatively: Citrate <=> Isocitrate (R01324, EC 4.2.1.3). Catalysed by aconitate hydratase A / 2-methylisocitrate dehydratase: citB.
(3) Isocitrate => 2-Oxoglutarate. Isocitrate + NADP+ <=> Oxalosuccinate + NADPH + H+ (R01899, EC 1.1.1.42). Catalysed by isocitrate dehydrogenase: icd (KCTCHS21_43800). Then: Oxalosuccinate <=> 2-Oxoglutarate + CO2 (R00268, EC 1.1.1.42). Catalysed by isocitrate dehydrogenase: icd. Alternatively: Isocitrate + NADP+ <=> 2-Oxoglutarate + CO2 + NADPH + H+ (R00267, EC 1.1.1.42). Catalysed by isocitrate dehydrogenase: icd.
(4) 2-Oxoglutarate + Enzyme N6-(lipoyl)lysine => [Dihydrolipoyllysine-residue succinyltransferase] S-succinyldihydrolipoyllysine. 2-Oxoglutarate + Thiamin diphosphate <=> 3-Carboxy-1-hydroxypropyl-ThPP + CO2 (R00621, EC 1.2.4.2). Catalysed by 2-oxoglutarate dehydrogenase E1 component: odhA (KCTCHS21_47900). Then: 3-Carboxy-1-hydroxypropyl-ThPP + Enzyme N6-(lipoyl)lysine <=> [Dihydrolipoyllysine-residue succinyltransferase] S-succinyldihydrolipoyllysine + Thiamin diphosphate (R03316, EC 1.2.4.2). Catalysed by 2-oxoglutarate dehydrogenase E1 component: odhA. Alternatively: 2-Oxoglutarate + Enzyme N6-(lipoyl)lysine <=> [Dihydrolipoyllysine-residue succinyltransferase] S-succinyldihydrolipoyllysine + CO2 (R01700, EC 1.2.4.2). Catalysed by 2-oxoglutarate dehydrogenase E1 component: odhA.
(5) [Dihydrolipoyllysine-residue succinyltransferase] S-succinyldihydrolipoyllysine => Succinyl-CoA + Enzyme N6-(dihydrolipoyl)lysine. Succinyl-CoA + Enzyme N6-(dihydrolipoyl)lysine <=> CoA + [Dihydrolipoyllysine-residue succinyltransferase] S-succinyldihydrolipoyllysine (R02570, EC 2.3.1.61). Catalysed by 2-oxoglutarate dehydrogenase E2 component (dihydrolipoamide succinyltransferase): odhB (KCTCHS21_47910).
(6) Enzyme N6-(dihydrolipoyl)lysine => Enzyme N6-(lipoyl)lysine. Enzyme N6-(dihydrolipoyl)lysine + NAD+ <=> Enzyme N6-(lipoyl)lysine + NADH + H+ (R07618, EC 1.8.1.4). Catalysed by dihydrolipoyl dehydrogenase: bfmBC (KCTCHS21_25030), pdhD (KCTCHS21_30850).
- Alternative to steps 4-5: 2-Oxoglutarate <=> Succinyl-CoA. 2 Reduced ferredoxin + Succinyl-CoA + CO2 + 2 H+ <=> 2 Oxidized ferredoxin + 2-Oxoglutarate + CoA (R01197, EC 1.2.7.11, 1.2.7.3). Catalysed by 2-oxoglutarate/2-oxoacid ferredoxin oxidoreductase subunit alpha: porA (KCTCHS21_37510); 2-oxoglutarate/2-oxoacid ferredoxin oxidoreductase subunit beta: KCTCHS21_37500.
(7) Succinyl-CoA <=> Succinate. ATP + Succinate + CoA <=> ADP + Orthophosphate + Succinyl-CoA (R00405, EC 6.2.1.5). Catalysed by succinyl-CoA synthetase alpha subunit: sucD (KCTCHS21_38510); succinyl-CoA synthetase beta subunit: sucC (KCTCHS21_38520).
(8) Succinate <=> Fumarate. Quinone + Succinate <=> Hydroquinone + Fumarate (R02164, EC 1.3.5.1). Catalysed by succinate dehydrogenase flavoprotein subunit: sdhA (KCTCHS21_44640); succinate dehydrogenase iron-sulfur subunit: sdhB (KCTCHS21_44630); succinate dehydrogenase cytochrome b subunit: sdhC (KCTCHS21_44650).
(9) Fumarate <=> (S)-Malate. (S)-Malate <=> Fumarate + H2O (R01082, EC 4.2.1.2). Catalysed by fumarate hydratase, class I: fumA (KCTCHS21_43750); fumarate hydratase, class II: fumC (KCTCHS21_31790).
(10) (S)-Malate => Oxaloacetate. (S)-Malate + NAD+ <=> Oxaloacetate + NADH + H+ (R00342, EC 1.1.1.37). Catalysed by malate dehydrogenase: mdh (KCTCHS21_43790). Alternatively: (S)-Malate + Quinone <=> Oxaloacetate + Hydroquinone (R00361, EC 1.1.5.4). Catalysed by malate dehydrogenase (quinone): mqo (KCTCHS21_59650).

Serine biosynthesis, glycerate-3P => serine (module M00020, complete in this genome)
(1) 3-Phospho-D-glycerate => 3-Phosphonooxypyruvate. 3-Phospho-D-glycerate + NAD+ <=> 3-Phosphonooxypyruvate + NADH + H+ (R01513, EC 1.1.1.95). Catalysed by D-3-phosphoglycerate dehydrogenase / 2-oxoglutarate reductase: KCTCHS21_21510, KCTCHS21_25620, KCTCHS21_44320, KCTCHS21_48680, KCTCHS21_50140.
(2) 3-Phosphonooxypyruvate => O-Phospho-L-serine. O-Phospho-L-serine + 2-Oxoglutarate <=> 3-Phosphonooxypyruvate + L-Glutamate (R04173, EC 2.6.1.52). Catalysed by phosphoserine aminotransferase: serC (KCTCHS21_16400).
(3) O-Phospho-L-serine => L-Serine. O-Phospho-L-serine + H2O <=> L-Serine + Orthophosphate (R00582, EC 3.1.3.3). Catalysed by phosphoserine phosphatase: ysaA (KCTCHS21_30580).

Cysteine biosynthesis, serine => cysteine (module M00021, complete in this genome)
(1) L-Serine => O-Acetyl-L-serine. L-Serine + Acetyl-CoA <=> O-Acetyl-L-serine + CoA (R00586, EC 2.3.1.30). Catalysed by serine O-acetyltransferase: cysE (KCTCHS21_54600).
(2) O-Acetyl-L-serine + Hydrogen sulfide => L-Cysteine. O-Acetyl-L-serine + Hydrogen sulfide <=> L-Cysteine + Acetate (R00897, EC 2.5.1.47). Catalysed by cysteine synthase: cysK_1 (KCTCHS21_00820), KCTCHS21_17090, cysK_2 (KCTCHS21_34070).

Phosphate acetyltransferase-acetate kinase pathway, acetyl-CoA => acetate (module M00579, complete in this genome)
(1) Acetyl-CoA <=> Acetyl phosphate. Acetyl-CoA + Orthophosphate <=> CoA + Acetyl phosphate (R00230, EC 2.3.1.8). Catalysed by putative phosphotransacetylase: KCTCHS21_37490.
(2) Acetyl phosphate <=> Acetate. ATP + Acetate <=> ADP + Acetyl phosphate (R00315, EC 2.7.2.1). Catalysed by acetate kinase: ackA (KCTCHS21_26480).

Reductive pentose phosphate cycle (Calvin cycle) (module M00165, partly present)
(1) CO2 + D-Ribulose 1,5-bisphosphate => 3-Phospho-D-glycerate. Reaction R00024. No gene is listed for this step.
(2) 3-Phospho-D-glycerate <=> 3-Phospho-D-glyceroyl phosphate. Reaction R01512 (pgk), as in step 7 of module M00001.
(3) 3-Phospho-D-glyceroyl phosphate <=> D-Glyceraldehyde 3-phosphate. Reaction R01061 (gapA, gap), as in step 6 of module M00001.
(4) D-Glyceraldehyde 3-phosphate <=> Glycerone phosphate. Reaction R01015 (tpiA), as in step 5 of module M00001.
(5) D-Glyceraldehyde 3-phosphate + Glycerone phosphate <=> D-Fructose 1,6-bisphosphate. Reaction R01068 (fda, KCTCHS21_04770, KCTCHS21_23470), as in step 4 of module M00001.
(6) D-Fructose 1,6-bisphosphate => D-Fructose 6-phosphate. D-Fructose 1,6-bisphosphate + H2O <=> D-Fructose 6-phosphate + Orthophosphate (R00762, EC 3.1.3.11). Catalysed by fructose-1,6-bisphosphatase II: fbp (KCTCHS21_31250).
(7) D-Fructose 6-phosphate + D-Glyceraldehyde 3-phosphate <=> D-Erythrose 4-phosphate + D-Xylulose 5-phosphate. Reaction R01067 (KCTCHS21_14790, KCTCHS21_55270, KCTCHS21_55280), as in step 8 of module M00004.
(8) D-Erythrose 4-phosphate + Glycerone phosphate => Sedoheptulose 1,7-bisphosphate. Sedoheptulose 1,7-bisphosphate <=> Glycerone phosphate + D-Erythrose 4-phosphate (R01829, EC 4.1.2.13). Catalysed by fructose-bisphosphate aldolase, class I: fda; fructose-bisphosphate aldolase, class II: KCTCHS21_04770, KCTCHS21_23470.
(9) From the product of step 7: D-Erythrose 4-phosphate + D-Fructose 6-phosphate <=> Sedoheptulose 7-phosphate + D-Glyceraldehyde 3-phosphate. Reaction R08575 (tal2, mipB), as in step 7 of module M00004.
(10) From the product of step 8: Sedoheptulose 1,7-bisphosphate => Sedoheptulose 7-phosphate. Reaction R01845. No gene is listed for this step.
(11) Sedoheptulose 7-phosphate + D-Glyceraldehyde 3-phosphate <=> D-Ribose 5-phosphate + D-Xylulose 5-phosphate. Reaction R01641 (KCTCHS21_14790, KCTCHS21_55270, KCTCHS21_55280), as in step 6 of module M00004.
(12) D-Ribose 5-phosphate <=> D-Ribulose 5-phosphate. Reaction R01056 (KCTCHS21_58090), as in step 5 of module M00004.
(13) From the product of step 11: D-Xylulose 5-phosphate <=> D-Ribulose 5-phosphate. Reaction R01529 (rpe), as in step 4 of module M00004.
(14) D-Ribulose 5-phosphate => D-Ribulose 1,5-bisphosphate. Reaction R01523. No gene is listed for this step.

Reductive citrate cycle (Arnon-Buchanan cycle) (module M00173, partly present)
(1) Acetyl-CoA <=> Pyruvate. 2 Reduced ferredoxin + Acetyl-CoA + CO2 + 2 H+ <=> 2 Oxidized ferredoxin + Pyruvate + CoA (R01196, EC 1.2.7.1, 1.2.7.11). Catalysed by pyruvate ferredoxin oxidoreductase alpha subunit: KCTCHS21_30990; pyruvate ferredoxin oxidoreductase gamma subunit: KCTCHS21_30980; 2-oxoglutarate/2-oxoacid ferredoxin oxidoreductase subunit alpha: porA; 2-oxoglutarate/2-oxoacid ferredoxin oxidoreductase subunit beta: KCTCHS21_37500.
(2) Pyruvate => Phosphoenolpyruvate. ATP + Pyruvate + Orthophosphate <=> AMP + Phosphoenolpyruvate + Diphosphate (R00206, EC 2.7.9.1). Catalysed by pyruvate, orthophosphate dikinase: KCTCHS21_22610.
(3) Phosphoenolpyruvate => Oxaloacetate. Orthophosphate + Oxaloacetate <=> H2O + Phosphoenolpyruvate + CO2 (R00345, EC 4.1.1.31). Catalysed by phosphoenolpyruvate carboxylase: ppc (KCTCHS21_53840).
(4) Oxaloacetate <=> (S)-Malate. Reaction R00342 (mdh), as in step 10 of module M00009.
(5) (S)-Malate <=> Fumarate. Reaction R01082 (fumA, fumC), as in step 9 of module M00009.
(6) Fumarate <=> Succinate. Reaction R02164 (sdhA, sdhB, sdhC), as in step 8 of module M00009.
(7) Succinate <=> Succinyl-CoA. Reaction R00405 (sucD, sucC), as in step 7 of module M00009.
(8) Succinyl-CoA <=> 2-Oxoglutarate. Reaction R01197 (porA, KCTCHS21_37500), as in the alternative to steps 4-5 of module M00009.
(9) 2-Oxoglutarate <=> Isocitrate. Reaction R00267 (icd), as in step 3 of module M00009.
(10) Isocitrate => cis-Aconitate. Reaction R01900 (citB), as in step 2 of module M00009.
(11) cis-Aconitate => Citrate. Reaction R01325 (citB), as in step 2 of module M00009.
(12) Citrate => (3S)-Citryl-CoA. Reaction R01322. No gene is listed for this step.
(13) (3S)-Citryl-CoA => Oxaloacetate + Acetyl-CoA. Reaction R00354. No gene is listed for this step.

Formaldehyde assimilation, serine pathway (module M00346, partly present)
(1) Glycine => L-Serine. 5,10-Methylenetetrahydrofolate + Glycine + H2O <=> Tetrahydrofolate + L-Serine (R00945, EC 2.1.2.1). Catalysed by glycine hydroxymethyltransferase: glyA (KCTCHS21_56350).
(2) L-Serine => Hydroxypyruvate. Reaction R00588. No gene is listed for this step.
(3) Hydroxypyruvate => D-Glycerate. D-Glycerate + NAD+ <=> Hydroxypyruvate + NADH + H+ (R01388, EC 1.1.1.29). Catalysed by glycerate dehydrogenase: serA_2 (KCTCHS21_29520).
(4) D-Glycerate => 2-Phospho-D-glycerate. Reaction R08572. No gene is listed for this step.
(5) 2-Phospho-D-glycerate <=> Phosphoenolpyruvate. Reaction R00658 (eno), as in step 9 of module M00001.
(6) Phosphoenolpyruvate => Oxaloacetate. Reaction R00345 (ppc), as in step 3 of module M00173.
(7) Oxaloacetate <=> (S)-Malate. Reaction R00342 (mdh), as in step 10 of module M00009.
(8) (S)-Malate => L-Malyl-CoA. Reaction R01256. No gene is listed for this step.
(9) L-Malyl-CoA <=> Glyoxylate. Reaction R00473. No gene is listed for this step.
(10) Glyoxylate => Glycine. Reaction R00588. No gene is listed for this step.

Semi-phosphorylative Entner-Doudoroff pathway, gluconate => glycerate-3P (module M00308, partly present)
(1) D-Gluconic acid => 2-Dehydro-3-deoxy-D-gluconate. Reaction R01538. No gene is listed for this step.
(2) 2-Dehydro-3-deoxy-D-gluconate => 2-Dehydro-3-deoxy-6-phospho-D-gluconate. ATP + 2-Dehydro-3-deoxy-D-gluconate <=> ADP + 2-Dehydro-3-deoxy-6-phospho-D-gluconate (R01541, EC 2.7.1.45). Catalysed by 2-dehydro-3-deoxygluconokinase: kdgK_1 (KCTCHS21_22580), kdgK_2 (KCTCHS21_58060).
(3) 2-Dehydro-3-deoxy-6-phospho-D-gluconate <=> D-Glyceraldehyde 3-phosphate + Pyruvate (R05605, EC 4.1.2.14). Catalysed by 2-dehydro-3-deoxyphosphogluconate aldolase / (4S)-4-hydroxy-2-oxoglutarate aldolase: kdgA (KCTCHS21_22590), KCTCHS21_23980.
(4) D-Glyceraldehyde 3-phosphate <=> 3-Phospho-D-glyceroyl phosphate. Reaction R01061 (gapA, gap), as in step 6 of module M00001.
(5) 3-Phospho-D-glyceroyl phosphate <=> 3-Phospho-D-glycerate. Reaction R01512 (pgk), as in step 7 of module M00001.

Further reactions
- Acetyl-CoA => Malonyl-CoA. ATP + Acetyl-CoA + HCO3- <=> ADP + Orthophosphate + Malonyl-CoA (R00742, EC 6.4.1.2). Catalysed by acetyl-CoA carboxylase, biotin carboxylase subunit: accC1 (KCTCHS21_24760); acetyl-CoA carboxylase carboxyl transferase subunit alpha: accA (KCTCHS21_43870); acetyl-CoA carboxylase carboxyl transferase subunit beta: accD (KCTCHS21_43880); acetyl-CoA carboxylase biotin carboxyl carrier protein: accB (KCTCHS21_24750).
- Acetoacetyl-CoA <=> Acetyl-CoA. 2 Acetyl-CoA <=> CoA + Acetoacetyl-CoA (R00238, EC 2.3.1.9). Catalysed by acetyl-CoA C-acetyltransferase: atoB (KCTCHS21_16900).
- Hydrogen peroxide => Oxygen. 2 Hydrogen peroxide <=> Oxygen + 2 H2O (R00009, EC 1.11.1.6). Catalysed by catalase: katA (KCTCHS21_48370).
- Glycine => Ammonia. Glycine + Tetrahydrofolate + NAD+ <=> 5,10-Methylenetetrahydrofolate + Ammonia + CO2 + NADH + H+ (R01221, EC 1.4.1.27). Catalysed by dihydrolipoyl dehydrogenase: bfmBC, pdhD.
- (S)-Malate <=> Pyruvate. (S)-Malate + NAD+ <=> Pyruvate + CO2 + NADH + H+ (R00214, EC 1.1.1.38). Catalysed by malate dehydrogenase (oxaloacetate-decarboxylating): KCTCHS21_42870.
- Acetate => Acetyl-CoA. ATP + Acetate + CoA <=> AMP + Diphosphate + Acetyl-CoA (R00235, EC 6.2.1.1). Catalysed by acetyl-CoA synthetase: acsA (KCTCHS21_39620).
- 10-Formyltetrahydrofolate => 5,10-Methenyltetrahydrofolate. 5,10-Methenyltetrahydrofolate + H2O <=> 10-Formyltetrahydrofolate + H+ (R01655, EC 3.5.4.9). Catalysed by methylenetetrahydrofolate dehydrogenase (NADP+) / methenyltetrahydrofolate cyclohydrolase: folD (KCTCHS21_24810).
- 5,10-Methenyltetrahydrofolate => 5,10-Methylenetetrahydrofolate. 5,10-Methylenetetrahydrofolate + NADP+ <=> 5,10-Methenyltetrahydrofolate + NADPH (R01220, EC 1.5.1.5). Catalysed by methylenetetrahydrofolate dehydrogenase (NADP+) / methenyltetrahydrofolate cyclohydrolase: folD.
- 3-Oxopropanoate => Acetyl-CoA. 3-Oxopropanoate + CoA + NAD+ <=> Acetyl-CoA + CO2 + NADH + H+ (R00705, EC 1.2.1.18, 1.2.1.27). Catalysed by malonate-semialdehyde dehydrogenase (acetylating) / methylmalonate-semialdehyde dehydrogenase: iolA2_1 (KCTCHS21_15500), iolA2_2 (KCTCHS21_23460).
- 3-Oxopropanoate => Acetyl-CoA. 3-Oxopropanoate + CoA + NADP+ <=> Acetyl-CoA + CO2 + NADPH + H+ (R00706, EC 1.2.1.18). Catalysed by malonate-semialdehyde dehydrogenase (acetylating) / methylmalonate-semialdehyde dehydrogenase: iolA2_1, iolA2_2.
- D-Ribulose 5-phosphate + Formaldehyde <=> D-arabino-Hex-3-ulose 6-phosphate (R05338, EC 4.1.2.43). Catalysed by 3-hexulose-6-phosphate synthase: KCTCHS21_15480.
- Dihydrolipoylprotein => Lipoylprotein. Dihydrolipoylprotein + NAD+ <=> Lipoylprotein + NADH + H+ (R03815, EC 1.8.1.4). Catalysed by dihydrolipoyl dehydrogenase: bfmBC, pdhD.
- D-Ribose 5-phosphate <=> 5-Phospho-alpha-D-ribose 1-diphosphate. ATP + D-Ribose 5-phosphate <=> AMP + 5-Phospho-alpha-D-ribose 1-diphosphate (R01049, EC 2.7.6.1). Catalysed by ribose-phosphate pyrophosphokinase: prs_1 (KCTCHS21_00470), prs_2 (KCTCHS21_05070).
- (Z)-But-2-ene-1,2,3-tricarboxylate <=> (2S,3R)-3-Hydroxybutane-1,2,3-tricarboxylate. (2S,3R)-3-Hydroxybutane-1,2,3-tricarboxylate <=> (Z)-But-2-ene-1,2,3-tricarboxylate + H2O (R04425, EC 4.2.1.99). Catalysed by aconitate hydratase A / 2-methylisocitrate dehydratase: citB.
- Pyruvate => Acetyl-CoA. Pyruvate + CoA + NAD+ <=> Acetyl-CoA + CO2 + NADH + H+ (R00209, EC 1.2.1.104). Catalysed by pyruvate dehydrogenase E1 component subunit alpha: pdhA (KCTCHS21_30820); pyruvate dehydrogenase E1 component subunit beta: KCTCHS21_30830; dihydrolipoyl dehydrogenase: bfmBC, pdhD; pyruvate dehydrogenase E2 component (dihydrolipoyllysine-residue acetyltransferase): pdhC (KCTCHS21_30840).
- Crotonoyl-CoA => Butanoyl-CoA. Butanoyl-CoA + NAD+ <=> Crotonoyl-CoA + NADH + H+ (R01171, EC 1.3.1.44). Catalysed by enoyl-[acyl-carrier protein] reductase / trans-2-enoyl-CoA reductase (NAD+): fabV (KCTCHS21_04210).
- (S)-3-Hydroxybutanoyl-CoA <=> Acetoacetyl-CoA. (S)-3-Hydroxybutanoyl-CoA + NADP+ <=> Acetoacetyl-CoA + NADPH + H+ (R01976, EC 1.1.1.157). Catalysed by 3-hydroxybutyryl-CoA dehydrogenase: KCTCHS21_16910, hbd (KCTCHS21_26470).
- 2-Oxoglutarate => Succinyl-CoA. 2-Oxoglutarate + CoA + NAD+ <=> Succinyl-CoA + CO2 + NADH + H+ (R08549, EC 1.2.1.105). Catalysed by 2-oxoglutarate dehydrogenase E1 component: odhA; dihydrolipoyl dehydrogenase: bfmBC, pdhD; 2-oxoglutarate dehydrogenase E2 component (dihydrolipoamide succinyltransferase): odhB.
- alpha-D-Glucose 6-phosphate <=> beta-D-Fructose 6-phosphate (R02740, EC 5.3.1.9). Catalysed by glucose-6-phosphate isomerase: pgi; glucose-6-phosphate isomerase, archaeal: KCTCHS21_22470.
- L-Serine => Ammonia + Pyruvate. L-Serine <=> Pyruvate + Ammonia (R00220, EC 4.3.1.17, 4.3.1.19). Catalysed by L-serine dehydratase: KCTCHS21_56840, sdaAB (KCTCHS21_56850); threonine dehydratase: ilvA (KCTCHS21_08780).
- D-Gluconic acid => 6-Phospho-D-gluconate. ATP + D-Gluconic acid <=> ADP + 6-Phospho-D-gluconate (R01737, EC 2.7.1.12). Catalysed by gluconokinase: KCTCHS21_61560.
- Links beta-D-Glucose and D-Glucono-1,5-lactone. beta-D-Glucose + NAD+ <=> D-Glucono-1,5-lactone + NADH + H+ (R01520, EC 1.1.1.47). Catalysed by glucose 1-dehydrogenase: fabG_1 (KCTCHS21_21540).
- D-Glucono-1,5-lactone => D-Gluconic acid. D-Glucono-1,5-lactone + H2O <=> D-Gluconic acid (R01519, EC 3.1.1.17). Catalysed by gluconolactonase: KCTCHS21_09950.
- Links beta-D-Glucose and D-Glucono-1,5-lactone. beta-D-Glucose + NADP+ <=> D-Glucono-1,5-lactone + NADPH + H+ (R01521, EC 1.1.1.47). Catalysed by glucose 1-dehydrogenase: fabG_1.

Modules complete in this genome
- Serine biosynthesis, glycerate-3P => serine (M00020)
- Cysteine biosynthesis, serine => cysteine (M00021)
- Citrate cycle, first carbon oxidation, oxaloacetate => 2-oxoglutarate (M00010)
- Citrate cycle, second carbon oxidation, 2-oxoglutarate => oxaloacetate (M00011)
- Glycolysis, core module involving three-carbon compounds (M00002)
- Pentose phosphate pathway (Pentose phosphate cycle) (M00004)
- PRPP biosynthesis, ribose-5P => PRPP (M00005)
- Pentose phosphate pathway, oxidative phase, glucose-6P => ribulose-5P (M00006)
- Glycolysis (Embden-Meyerhof pathway), glucose => pyruvate (M00001)
- Pentose phosphate pathway, non-oxidative phase, fructose-6P => ribose-5P (M00007)
- Citrate cycle (TCA cycle, Krebs cycle) (M00009)
- Phosphate acetyltransferase-acetate kinase pathway, acetyl-CoA => acetate (M00579)
- CAM (Crassulacean acid metabolism), dark (M00168)
- Pyruvate oxidation, pyruvate => acetyl-CoA (M00307)
